A KEGG organism pathway
Organism: Salmonella enterica subsp. enterica serovar Newport SL254 (Prokaryotes > Bacteria > Enterobacteria > Salmonella)
Derived from the reference map by orthology, which does not show that the pathway is active here.

[Reactions]
  4-Maleylacetoacetate <=> 4-Fumarylacetoacetate (R03181, EC 5.2.1.2). Catalysed by maleylacetoacetate isomerase: maiA (SNSL254_A2366).
  Phenylacetaldehyde => Phenylacetic acid. Phenylacetaldehyde + NAD+ + H2O <=> Phenylacetic acid + NADH + H+ (R02536, EC 1.2.1.39). Catalysed by phenylacetaldehyde dehydrogenase: SNSL254_A3379.

This pathway is Styrene degradation - Salmonella enterica subsp. enterica serovar Newport SL254.
KEGG pathway see00643
Class: Metabolism > Xenobiotics biodegradation and metabolism
